A KEGG organism pathway
Organism: Salmonella enterica subsp. enterica serovar Newport SL254 (Prokaryotes > Bacteria > Enterobacteria > Salmonella)
The steps and any description are KEGG's general ones. This genome's genes are matched to them by orthology.

## Genes
* SNSL254_A1958: long-chain-fatty-acid--CoA ligase [K01897; EC 6.2.1.3]
* nudC (SNSL254_A4499): NADH pyrophosphatase [K03426; EC 3.6.1.22]
* icd (SNSL254_A1339): isocitrate dehydrogenase, NADP-dependent [K00031; EC 1.1.1.42]
* SNSL254_A1432: catalase hpII [K03781; EC 1.11.1.6]
* sodC (SNSL254_A1082): copper/zinc superoxide dismutase [K04565; EC 1.15.1.1]
* sodC (SNSL254_A1550): copper/zinc superoxide dismutase [K04565; EC 1.15.1.1]
* SNSL254_A1541: superoxide dismutase (Fe) [K04564; EC 1.15.1.1]
* sodA (SNSL254_A4341): superoxide dismutase [K04564; EC 1.15.1.1]

This pathway is Peroxisome - Salmonella enterica subsp. enterica serovar Newport SL254.
KEGG pathway see04146
Class: Cellular Processes > Transport and catabolism
